One subsystem of R. opacus model A (LBLQMM/RhodococcusGSM), a genome-scale metabolic model of an organism or community that the file does not name: 38 reactions and 49 genes.
The model file names no subsystems; reactions are grouped by the subsystem or pathway that their identifiers have in BiGG, VMH, KEGG or MetaCyc, so a group may be only a fragment of its pathway.

reaction | equation | compartment | EC | gene rule | PMID
Acetylornithine deacetylase | N2-Acetyl-L-ornithine + H2O -> Acetate + Ornithine | cytosol | 3.5.1.14, 3.5.1.16 | WP_005243094.1 | -
Ornithine carbamoyltransferase | Carbamoyl phosphate + Ornithine <-> L-Citrulline + H+ + Phosphate | cytosol | 2.1.3.3 | WP_025432841.1 | -
Argininosuccinate synthase | L-Aspartate + ATP + L-Citrulline -> AMP + N(omega)-(L-Arginino)succinate + H+ + Diphosphate | cytosol | 6.3.4.5 | WP_005247359.1 | -
Argininosuccinate lyase | N(omega)-(L-Arginino)succinate <-> L-Arginine + Fumarate | cytosol | 4.3.2.1 | WP_005247355.1 or WP_025433429.1 | -
L Arginine pyruvate transaminase | L-Arginine + Pyruvate <-> L-Alanine + 2-Oxoarginine | cytosol | 2.6.1.84 | WP_005239926.1 | -
Oxoarginine decarboxylase | H+ + 2-Oxoarginine -> CO2 + 4-Guanidinobutanal | cytosol | 4.1.1.75 | WP_005238790.1 | -
4 Guanidinobutanoate | H2O + Nicotinamide adenine dinucleotide + 4-Guanidinobutanal -> 2 H+ + Nicotinamide adenine dinucleotide - reduced + 4 Guanidinobutanoate | cytosol | 1.2.1.54 | WP_005250047.1 | -
4-Guanidinobutanoate amidinohydrolase | H2O + 4 Guanidinobutanoate -> 4-Aminobutanoate + Urea | cytosol | 3.5.3.7 | WP_005249250.1 | -
4-aminobutyrate transaminase | 4-Aminobutanoate + 2-Oxoglutarate -> L-Glutamate + Succinic semialdehyde | cytosol | 2.6.1.19 | WP_005238605.1 or WP_005239956.1 or WP_005244800.1 or WP_005245861.1 | -
N-acetylglutamate synthase | Acetyl-CoA + L-Glutamate -> N-Acetyl-L-glutamate + Coenzyme A + H+ | cytosol | 2.3.1.1 | WP_005240737.1 or WP_005247369.1 | -
Acetylglutamate kinase | N-Acetyl-L-glutamate + ATP -> N-Acetyl-L-glutamyl 5-phosphate + ADP | cytosol | 2.7.2.8 | WP_005247368.1 | -
N-acetyl-g-glutamyl-phosphate reductase | N-Acetyl-L-glutamate 5-semialdehyde + Nicotinamide adenine dinucleotide phosphate + Phosphate <-> N-Acetyl-L-glutamyl 5-phosphate + H+ + Nicotinamide adenine dinucleotide phosphate - reduced | cytosol | 1.2.1.38 | WP_005247372.1 | -
Acetylornithine transaminase | N2-Acetyl-L-ornithine + 2-Oxoglutarate <-> N-Acetyl-L-glutamate 5-semialdehyde + L-Glutamate | cytosol | 2.6.1.11 | WP_005244889.1 or WP_005247366.1 | -
N-acetylornithine deacetylase | N-Acetyl-L-glutamate 5-semialdehyde + H2O -> Acetate + L-Glutamate 5-semialdehyde | cytosol | - | WP_005243094.1 | -
L-glutamate 5-semialdehyde dehydratase (spontaneous) | L-Glutamate 5-semialdehyde -> 1-Pyrroline-5-carboxylate + H+ + H2O | cytosol | - | none (spontaneous) | -
1-pyrroline-5-carboxylate dehydrogenase | 1-Pyrroline-5-carboxylate + 2 H2O + Nicotinamide adenine dinucleotide -> L-Glutamate + H+ + Nicotinamide adenine dinucleotide - reduced | cytosol | 1.2.1.88, 1.5.1.12 | WP_005239196.1 or WP_037180311.1 or WP_143767524.1 | -
Glutamate 5-kinase | ATP + L-Glutamate -> ADP + L-Glutamate 5-phosphate | cytosol | 2.7.2.11 | WP_005248066.1 | -
Glutamate-5-semialdehyde dehydrogenase | L-Glutamate 5-phosphate + H+ + Nicotinamide adenine dinucleotide phosphate - reduced -> L-Glutamate 5-semialdehyde + Nicotinamide adenine dinucleotide phosphate + Phosphate | cytosol | 1.2.1.41 | WP_025432937.1 | -
Glutamate 5 semialdehyde dehydrogenase | L-Glutamate 5-phosphate + H+ + Nicotinamide adenine dinucleotide - reduced -> L-Glutamate 5-semialdehyde + Nicotinamide adenine dinucleotide + Phosphate | cytosol | 1.2.1.41 | WP_025432937.1 | -
2-keto-4-methylthiobutyrate transamination | L-Glutamate + 2-keto-4-methylthiobutyrate -> 2-Oxoglutarate + L-Methionine | cytosol | 2.6.1.5, 2.6.1.57 | WP_005251668.1 | -
Ornithine transaminase | 2-Oxoglutarate + Ornithine -> L-Glutamate + L-Glutamate 5-semialdehyde | cytosol | 2.6.1.13 | WP_005239719.1 | -
Putrescine Transaminase | 2-Oxoglutarate + Putrescine -> 4-Aminobutanal + L-Glutamate | cytosol | 2.6.1.29, 2.6.1.82 | WP_005244800.1 | -
Aminobutyraldehyde dehydrogenase | 4-Aminobutanal + H2O + Nicotinamide adenine dinucleotide -> 4-Aminobutanoate + 2 H+ + Nicotinamide adenine dinucleotide - reduced | cytosol | 1.2.1.-, 1.2.1.19, 1.2.1.3 | WP_005238606.1 or WP_005251153.1 | -
Pyrroline-5-carboxylate reductase | 1-Pyrroline-5-carboxylate + 2 H+ + Nicotinamide adenine dinucleotide phosphate - reduced -> Nicotinamide adenine dinucleotide phosphate + L-Proline | cytosol | 1.5.1.2 | WP_005251971.1 | -
Proline dehydrogenase | Flavin adenine dinucleotide oxidized + L-Proline -> 1-Pyrroline-5-carboxylate + Flavin adenine dinucleotide reduced + H+ | cytosol | 1.5.-.-, 1.5.99.8 | WP_025432675.1 or WP_037180311.1 or WP_143767524.1 | -
Pyrroline-5-carboxylate reductase(nadh) | 1-Pyrroline-5-carboxylate + 2 H+ + Nicotinamide adenine dinucleotide - reduced -> Nicotinamide adenine dinucleotide + L-Proline | cytosol | 1.5.1.2, 1.5.99.8 | WP_005251971.1 | -
Succinate-semialdehyde dehydrogenase (NAD) | H2O + Nicotinamide adenine dinucleotide + Succinic semialdehyde -> 2 H+ + Nicotinamide adenine dinucleotide - reduced + Succinate | cytosol | 1.2.1.16, 1.2.1.24 | WP_005239591.1 or WP_005244802.1 or WP_005245755.1 or WP_005250224.1 or WP_005252080.1 or (WP_005248959.1 and WP_005252080.1) | -
Succinate-semialdehyde dehydrogenase (NADP) | H2O + Nicotinamide adenine dinucleotide phosphate + Succinic semialdehyde -> 2 H+ + Nicotinamide adenine dinucleotide phosphate - reduced + Succinate | cytosol | 1.2.1.16, 1.2.1.79 | WP_005239591.1 or WP_005242840.1 or WP_005243469.1 or WP_005244802.1 or WP_005245755.1 or WP_005248959.1 or WP_005248977.1 or WP_005249484.1 or WP_005249488.1 or WP_005252080.1 or (WP_005248959.1 and WP_005252080.1) | -
Ornithine cyclodeaminase | Ornithine -> Ammonium + L-Proline | cytosol | 4.3.1.12 | WP_005244101.1 or WP_025433889.1 | -
Adenosylmethionine decarboxylase | S-Adenosyl-L-methionine + H+ -> S-Adenosylmethioninamine + CO2 | cytosol | 4.1.1.50 | - | -
Spermidine synthase | S-Adenosylmethioninamine + Putrescine -> 5-Methylthioadenosine + H+ + Spermidine | cytosol | 2.5.1.16 | WP_005251495.1 | -
5  methylthioadenosine phosphorylase | 5-Methylthioadenosine + Phosphate -> Adenine + 5-Methylthio-5-deoxy-D-ribose 1-phosphate | cytosol | 2.4.2.28 | WP_025431705.1 | -
5-methylthioribose-1-phosphate isomerase | 5-Methylthio-5-deoxy-D-ribose 1-phosphate <-> 5-Methylthio-5-deoxy-D-ribulose 1-phosphate | cytosol | 5.3.1.23 | WP_187300212.1 | -
5-Methylthio-5-deoxy-D-ribulose 1-phosphate dehydratase | 5-Methylthio-5-deoxy-D-ribulose 1-phosphate -> H2O + 2,3-diketo-5-methylthio-1-phosphopentane | cytosol | 4.2.1.109 | - | -
2,3-diketo-5-methylthio-1-phosphopentane degradation reaction | 3 H2O + 2 Nicotinamide adenine dinucleotide + 2,3-diketo-5-methylthio-1-phosphopentane -> Formate + 4 H+ + 2 Nicotinamide adenine dinucleotide - reduced + Phosphate + 2-keto-4-methylthiobutyrate | cytosol | - | - | -
Aminopeptidase (pro-gly) | H2O + L-Prolinylglycine -> Glycine + L-Proline | cytosol | - | WP_005247736.1 | -
Carbamoyl-phosphate synthase (glutamine-hydrolysing) | 2 ATP + L-Glutamine + H2O + Bicarbonate -> 2 ADP + Carbamoyl phosphate + L-Glutamate + 2 H+ + Phosphate | cytosol | 6.3.5.5 | WP_005241721.1 or WP_037179238.1 | -
5-methylthioribose kinase | 5-Methylthio-D-ribose + ATP -> ADP + H+ + 5-Methylthio-5-deoxy-D-ribose 1-phosphate | cytosol | 2.7.1.100 | WP_187300212.1 | -

Genes: WP_005238605.1, WP_005239956.1, WP_005244800.1, WP_005245861.1, WP_005238606.1, WP_005251153.1, WP_005247368.1, WP_005240737.1, WP_005247369.1, WP_005243094.1, WP_005244889.1, WP_005247366.1, WP_005247372.1, WP_005247736.1, WP_005247355.1, WP_025433429.1, WP_005247359.1, WP_005239926.1, WP_005241721.1, WP_037179238.1, WP_025432937.1, WP_005250047.1, WP_005248066.1, WP_005249250.1, WP_025431705.1, WP_187300212.1, WP_005238790.1, WP_025432841.1, WP_005244101.1, WP_025433889.1, WP_005239719.1, WP_005239196.1, WP_037180311.1, WP_143767524.1, WP_005251971.1, WP_025432675.1, WP_005251495.1, WP_005239591.1, WP_005244802.1, WP_005245755.1, WP_005250224.1, WP_005252080.1, WP_005248959.1, WP_005242840.1, WP_005243469.1, WP_005248977.1, WP_005249484.1, WP_005249488.1, WP_005251668.1

Subsystem: Arginine and proline metabolism